One subsystem of AGORA2 Bacteroides caccae ATCC 43185, a genome-scale metabolic model of Bacteroides caccae ATCC 43185, version 2.01: 12 reactions and 12 genes.

1. adenylsuccinate lyase, EC 4.3.2.2
   N6-(1,2-Dicarboxyethyl)-AMP ⇌ AMP + Fumarate  (cytosol)
   Genes: 411901.7.peg.3176
   Rhea 16856; KEGG R01083; MetaNetX MNXR95493

2. adenylosuccinate lyase, EC 4.3.2.2
   (S)-2-[5-Amino-1-(5-phospho-D-ribosyl)imidazole-4-carboxamido]succinate ⇌ 5-Amino-1-(5-Phospho-D-ribosyl)imidazole-4-carboxamide + Fumarate  (cytosol)
   Genes: 411901.7.peg.3176
   MetaNetX MNXR95494

3. Phosphoribosylaminoimidazolecarboxamide Formyltransferase, EC 2.1.2.3
   10-Formyltetrahydrofolate + 5-Amino-1-(5-Phospho-D-ribosyl)imidazole-4-carboxamide ⇌ 5-Formamido-1-(5-phospho-D-ribosyl)imidazole-4-carboxamide + 5,6,7,8-Tetrahydrofolate  (cytosol)
   Genes: 411901.7.3131_12.peg or 411901.7.382_12.peg
   Rhea 22195; KEGG R04560; MetaNetX MNXR95639

4. IMP Cyclohydrolase, EC 2.1.2.3, 3.5.4.10
   H2O + IMP ⇌ 5-Formamido-1-(5-phospho-D-ribosyl)imidazole-4-carboxamide  (cytosol)
   Genes: 411901.7.3131_12.peg
   Rhea 18448; KEGG R01127; MetaNetX MNXR100783

5. Glutamine Phosphoribosyldiphosphate Amidotransferase, EC 2.4.2.14
   L-glutamine + H2O + 5-Phospho-alpha-D-ribose 1-diphosphate → L-glutamate + Diphosphate + 5-Phospho-beta-D-ribosylamine  (cytosol)
   Genes: 411901.7.1908.peg or 411901.7.416.peg
   Rhea 14908; KEGG R01072; MetaNetX MNXR100287

6. phosphoribosylglycinamide synthetase, EC 6.3.4.13
   ATP + Glycine + 5-Phospho-beta-D-ribosylamine → ADP + N1-(5-Phospho-D-ribosyl)glycinamide + H+ + phosphate  (cytosol)
   Genes: 411901.7.1350.peg
   MetaNetX MNXR69784

7. phosphoribosylglycinamide formyltransferase, irreversible, EC 2.1.2.2
   10-Formyltetrahydrofolate + N1-(5-Phospho-D-ribosyl)glycinamide → N2-Formyl-N1-(5-phospho-D-ribosyl)glycinamide + H+ + 5,6,7,8-Tetrahydrofolate  (cytosol)
   Genes: 411901.7.1446_3.peg
   MetaNetX MNXR2551

8. Phosphoribosylformylglycinamidine Synthase, EC 6.3.5.3
   ATP + N2-Formyl-N1-(5-phospho-D-ribosyl)glycinamide + L-glutamine + H2O → ADP + 2-(Formamido)-N1-(5-phospho-D-ribosyl)acetamidine + L-glutamate + H+ + phosphate  (cytosol)
   Genes: 411901.7.2582_5_6.peg or 411901.7.2582_5_6.peg
   MetaNetX MNXR103165

9. phosphoribosylaminoimidazole synthase, EC 6.3.3.1
   ATP + 2-(Formamido)-N1-(5-phospho-D-ribosyl)acetamidine → ADP + 5-amino-1-(5-phospho-D-ribosyl)imidazole + 2 H+ + phosphate  (cytosol)
   Genes: 411901.7.1691_8.peg
   MetaNetX MNXR103157

10. Phosphoribosylaminoimidazole carboxylase, EC 4.1.1.21
   5-amino-1-(5-phospho-D-ribosyl)imidazole + ATP + Bicarbonate → 5-amino-1-(5-phospho-D-ribosyl)imidazole-4-carboxylate + ADP + H+ + phosphate  (cytosol)
   Genes: 411901.7.304_22.peg
   MetaNetX MNXR79878

11. phosphoribosylaminoimidazolesuccinocarboxamide synthase, EC 6.3.2.6
   5-amino-1-(5-phospho-D-ribosyl)imidazole-4-carboxylate + L-aspartate + ATP → (S)-2-[5-Amino-1-(5-phospho-D-ribosyl)imidazole-4-carboxamido]succinate + ADP + H+ + phosphate  (cytosol)
   Genes: 411901.7.1697_10.peg
   MetaNetX MNXR103158

12. GAR transformylase-T, EC 2.1.2.-
   ATP + Formate + N1-(5-Phospho-D-ribosyl)glycinamide → ADP + N2-Formyl-N1-(5-phospho-D-ribosyl)glycinamide + H+ + phosphate  (cytosol)
   Genes: 411901.7.peg.746
   MetaNetX MNXR2552

Subsystem: Purine synthesis